AGORA2 Pseudomonas aeruginosa PGPR2: Citric acid cycle
Organism: Pseudomonas aeruginosa PGPR2
22 reactions and 23 genes.
Reactions are grouped by the subsystem they have in other AGORA2 strains.

1. succinate dehyrdogenase, EC 1.3.99.1
   FADH2 + Ubiquinone-8 <=> FAD + Ubiquinol-8  (cytoplasm)
   Genes: (PGPR2_20040 and PGPR2_20035) or PGPR2_20050 or PGPR2_20045
   MetaNetX MNXR84240

2. 3-Carboxy-1-hydroxypropyl-ThPP:lipoamide, EC 1.2.4.2
   3-Carboxy-1-hydroxypropyl-ThPP + lipoamide <=> S-Succinyldihydrolipoamide + Thiamine diphosphate  (cytoplasm)
   Genes: 1328315.3.3819_13.peg or 1328315.3.3820_12.peg or 1328315.3.3821_11.peg
   MetaNetX MNXR79613

3. 2-oxoglutarate dehydrogenase, EC 1.2.4.2
   2-Oxoglutarate + H+ + Thiamine diphosphate => 3-Carboxy-1-hydroxypropyl-ThPP + CO2  (cytoplasm)
   Genes: 1328315.3.3819_13.peg or 1328315.3.3820_12.peg or 1328315.3.3821_11.peg
   MetaNetX MNXR70375

4. aconitase (half-reaction A, Citrate hydro-lyase), EC 4.2.1.3
   Citrate <=> cis-Aconitate + H2O  (cytoplasm)
   Genes: PGPR2_20145 and PGPR2_20145
   MetaNetX MNXR443

5. aconitase (half-reaction B, Isocitrate hydro-lyase), EC 4.2.1.3
   cis-Aconitate + H2O <=> Isocitrate  (cytoplasm)
   Genes: PGPR2_20145 and PGPR2_20145
   MetaNetX MNXR30609

6. Isocitrate Dehydrogenase (NADP), EC 1.1.1.42
   Isocitrate + NADP+ => 2-Oxoglutarate + CO2 + NADPH  (cytoplasm)
   Genes: 1328315.3.2492_10.peg or 1328315.3.2492_10.peg or 1328315.3.2493_7.peg

7. Isocitrate lyase, EC 4.1.3.1
   Isocitrate => glyoxylate + Succinate  (cytoplasm)
   Genes: 1328315.3.2482_41.peg
   MetaNetX MNXR31733

8. succinate dehydrogenase
   FAD + Succinate => FADH2 + Fumarate  (cytoplasm)

9. fumarate reductase, EC 1.3.99.1
   Fumarate + Ubiquinol-8 => Ubiquinone-8 + Succinate  (cytoplasm)

10. succinate dehydrogenase (irreversible), EC 1.3.5.2
   Ubiquinone-8 + Succinate => Fumarate + Ubiquinol-8  (cytoplasm)
   Genes: 1328315.3.3824_33.peg or 1328315.3.3825_29.peg
   MetaNetX MNXR69008

11. Fumarase, EC 4.2.1.2
   Fumarate + H2O <=> L-malate  (cytoplasm)
   Genes: 1328315.3.4614_36.peg or 1328315.3.4861_34.peg or 1328315.3.5013_36.peg
   Rhea 12463; KEGG R01082; MetaNetX MNXR99705

12. (S)-Malate:FAD oxidoreductase, irreversible
   FAD + L-malate => FADH2 + Oxaloacetate  (cytoplasm)
   Genes: PGPR2_26765 or PGPR2_09305

13. citrate synthase, EC 2.3.3.1, 2.3.3.16, 2.3.3.3
   Acetyl-CoA + H2O + Oxaloacetate => Citrate + CoA + H+  (cytoplasm)

14. Citrate Lyase, EC 4.1.3.6
   Citrate => Acetate + Oxaloacetate  (cytoplasm)
   Rhea 10763; KEGG R00362; MetaNetX MNXR96731

15. Malate Dehydrogenase, EC 1.1.1.299, 1.1.1.37
   L-malate + NAD+ <=> H+ + NADH + Oxaloacetate  (cytoplasm)
   Rhea 21435; KEGG R00342; MetaNetX MNXR101439

16. Oxaloacetate synthase, reversible, EC 2.3.3.1, 2.3.3.3, 4.1.3.7
   Citrate + CoA + H+ <=> Acetyl-CoA + H2O + Oxaloacetate  (cytoplasm)
   Genes: 1328315.3.3826.peg
   MetaNetX MNXR1298

17. phosphoenolpyruvate carboxykinase, EC 4.1.1.49
   ATP + Oxaloacetate <=> ADP + CO2 + Phosphoenolpyruvate  (cytoplasm)
   MetaNetX MNXR4383

18. Malate dehydrogenase (ubiquinone 8 as acceptor), EC 1.1.5.4
   L-malate + Ubiquinone-8 => Oxaloacetate + Ubiquinol-8  (cytoplasm)
   Genes: 1328315.3.1543_40.peg or 1328315.3.5304_40.peg
   MetaNetX MNXR69427

19. Malate dehydrogenase (menaquinone 8 as acceptor), EC 1.1.5.4
   L-malate + Menaquinone 8 => Menaquinol 8 + Oxaloacetate  (cytoplasm)
   Genes: 1328315.3.1543_40.peg or 1328315.3.5304_40.peg
   MetaNetX MNXR26688

20. succinate dehydrogenase (irreversible) (menaquinone8)
   Menaquinone 8 + Succinate => Fumarate + Menaquinol 8  (cytoplasm)
   Genes: 1328315.3.3824_33.peg or 1328315.3.3825_29.peg

21. succinyl-CoA synthetase (ADP-forming), EC 6.2.1.5
   ATP + CoA + Succinate <=> ADP + phosphate + Succinyl-CoA  (cytoplasm)
   Genes: 1328315.3.3817_20.peg or 1328315.3.3818_21.peg
   MetaNetX MNXR4958

22. succinyl-CoA:enzyme N6-(dihydrolipoyl)lysine S-succinyltransferase, irreversible
   dihydrolipoamide + Succinyl-CoA => S-Succinyldihydrolipoamide + CoA  (cytoplasm)
   Genes: 1328315.3.3819_13.peg or 1328315.3.3820_12.peg or 1328315.3.3821_11.peg

Genes: 1328315.3.3819_13.peg, 1328315.3.3820_12.peg, 1328315.3.3821_11.peg, PGPR2_20145, 1328315.3.4614_36.peg, 1328315.3.4861_34.peg, 1328315.3.5013_36.peg, 1328315.3.2492_10.peg, 1328315.3.2493_7.peg, 1328315.3.2482_41.peg, PGPR2_26765, PGPR2_09305, 1328315.3.1543_40.peg, 1328315.3.5304_40.peg, 1328315.3.3826.peg, PGPR2_20040, PGPR2_20035, PGPR2_20050, PGPR2_20045, 1328315.3.3824_33.peg, 1328315.3.3825_29.peg, 1328315.3.3817_20.peg, 1328315.3.3818_21.peg